De Novo Triacylglycerol Biosynthesis TG(22:0/18:4(6Z,9Z,12Z,15Z)/22:1(13Z)) (PW155174)

Organism: Bos taurus
Category: Metabolic
Propagated by homology from PW020845

Reactions among these elements
1. Dihydroxyacetone phosphate + NADH => Glycerol 3-phosphate + NAD; catalyst: Glycerol-3-phosphate dehydrogenase [NAD(+)], cytoplasmic (GPD1)
2. Docosanoyl-CoA + Glycerol 3-phosphate => Coenzyme A + LysoPA(22:0/0:0); catalyst: Glycerol-3-phosphate acyltransferase (GNPAT)
3. LysoPA(22:0/0:0) + Stearidonoyl-CoA => Coenzyme A + PA(22:0/18:4(6Z,9Z,12Z,15Z)); catalyst: 1-Acyl-sn-glycerol-3-phosphate acyltransferase
4. PA(22:0/18:4(6Z,9Z,12Z,15Z)) + Water => DG(22:0/18:4(6Z,9Z,12Z,15Z)/0:0) + Phosphate; catalyst: Phosphatidate phosphatase
5. DG(22:0/18:4(6Z,9Z,12Z,15Z)/0:0) + Erucoyl-CoA => TG(22:0/18:4(6Z,9Z,12Z,15Z)/22:1(13Z)) + Coenzyme A; catalyst: Diacylglycerol O-acyltransferase

Proteins
Glycerol-3-phosphate dehydrogenase [NAD(+)], cytoplasmic (GPD1, Q5EA88)

Metabolites
Coenzyme A; DG(22:0/18:4(6Z,9Z,12Z,15Z)/0:0); Dihydroxyacetone phosphate; Docosanoyl-CoA; Erucoyl-CoA; Glycerol 3-phosphate; Hydrogen Ion; LysoPA(22:0/0:0); NAD; NADH; PA(22:0/18:4(6Z,9Z,12Z,15Z)); Phosphate; Stearidonoyl-CoA; TG(22:0/18:4(6Z,9Z,12Z,15Z)/22:1(13Z)); Water

Description
A triglyceride (TG, triacylglycerol, TAG, or triacylglyceride) is an ester derived from glycerol and three fatty acids. Triglycerides are the main constituents of body fat in humans and other animals, as well as vegetable fat. They are also present in the blood to enable the bidirectional transference of adipose fat and blood glucose from the liver, and are a major component of human skin oils. (Wikipedia) De novo biosynthesis of triglycerides is also known as the phosphatidic acid pathway, and it is mainly associated with the liver and adipose tissue. All membrane-localized enzymes are coloured dark green in the image. First, dihydroxyacetone phosphate (or glycerone phosphate) from glycolysis is used by the cytosolic enzyme glycerol-3-phosphate dehydrogenase [NAD(+)] to synthesize sn-glycerol 3-phosphate. Second, the mitochondrial outer membrane enzyme glycerol-3-phosphate acyltransferase esterifies an acyl-group to the sn-1 position of sn-glycerol 3-phosphate to form 1-acyl-sn-glycerol 3-phosphate (lysophosphatidic acid or LPA). The next three steps are localized to the endoplasmic reticulum membrane. The enzyme 1-acyl-sn-glycerol-3-phosphate acyltransferase converts LPA into phosphatidic acid (1,2-diacyl-sn-glycerol 3-phosphate) by esterifying an acyl-group to the sn-2 position of the glycerol backbone. Next, magnesium-dependent phosphatidate phosphatase catalyzes the conversion of phosphatidic acid into diacylglycerol. Last, the enzyme diacylglycerol O-acyltransferase synthesizes triacylglycerol from diacylglycerol and a fatty acyl-CoA.